# Secondary Metabolites: Histidine Biosynthesis (SMP0464708)

Organism: Escherichia coli E24377A
Category: Metabolite Pathway / Metabolic
Propagated by homology from SMP0001000

## Summary
Histidine biosynthesis starts with a product of PRPP biosynthesis pathway, phosphoribosyl pyrophosphate which interacts with a hydrogen ion through an ATP phosphoribosyltransferase resulting in an pyrophosphate and a phosphoribosyl-ATP. The phosphoribosyl-ATP interacts with water through a phosphoribosyl-AMP cyclohydrolase / phosphoribosyl-ATP pyrophosphatase resulting in the release of pyrophosphate, hydrogen ion and a phosphoribosyl-AMP. The same enzyme proceeds to interact with phosphoribosyl-AMP and water resulting in a 1-(5'-Phosphoribosyl)-5-amino-4-imidazolecarboxamide. The product is then isomerized by a N-(5'-phospho-L-ribosyl-formimino)-5-amino-1-(5'-phosphoribosyl)-4-imidazolecarboxamide isomerase resulting in a PhosphoribosylformiminoAICAR-phosphate, which reacts with L-glutamine through an imidazole glycerol phosphate synthase resulting in a L-glutamic acid, hydrogen ion, 5-aminoimidazole-4-carboxamide and a D-erythro-imidazole-glycerol-phosphate. D-erythro-imidazole-glycerol-phosphate reacts with a imidazoleglycerol-phosphate dehydratase / histidinol-phosphatase, dehydrating the compound and resulting in a imidazole acetol-phosphate. Next, imidazole acetol-phosphate reacts with L-glutamic acid through a histidinol-phosphate aminotransferase, releasing oxoglutaric acid and L-histidinol-phosphate. The latter compound interacts with water and a imidazoleglycerol-phosphate dehydratase / histidinol-phosphatase resulting in L-histidinol and phosphate. L-histidinol interacts with a NAD-driven histidinol dehydrogenase resulting in a Histidinal. Histidinal in turn reacts with water in a NAD driven histidinal dehydrogenase resulting in L-Histidine. L-Histidine then represses ATP phosphoribosyltransferase, regulation its own biosynthesis.

## References
PMID 3062174, PMID 8201624, PMID 9097040, PMID 3018428, PMID 9278503, PMID 3007936, PMID 2999081, PMID 2194167